A KEGG organism pathway
Organism: Pirellula sp. SH-Sr6A (Prokaryotes > Bacteria > Planctomycetota > Pirellula) (part 2 of 2)
Genes are placed on KEGG's reference pathway by orthology. The organism may not use every step.

## Further reactions
- Succinate semialdehyde <=> Succinate. Succinate semialdehyde + NADP+ + H2O <=> Succinate + NADPH + H+ (R00714, EC 1.2.1.16, 1.2.1.79). Catalysed by succinate-semialdehyde dehydrogenase / glutarate-semialdehyde dehydrogenase: gabD.
- (S)-3-Hydroxybutanoyl-CoA <=> Acetoacetyl-CoA. (S)-3-Hydroxybutanoyl-CoA + NADP+ <=> Acetoacetyl-CoA + NADPH + H+ (R01976, EC 1.1.1.157). Catalysed by 3-hydroxybutyryl-CoA dehydrogenase: mmgB.
- Oxaloacetate <=> Phosphoenolpyruvate. GTP + Oxaloacetate <=> GDP + Phosphoenolpyruvate + CO2 (R00431, EC 4.1.1.32). Catalysed by phosphoenolpyruvate carboxykinase (GTP): pckG (VN12_07120).
- Oxaloacetate <=> Phosphoenolpyruvate. ITP + Oxaloacetate <=> IDP + Phosphoenolpyruvate + CO2 (R00726, EC 4.1.1.32). Catalysed by phosphoenolpyruvate carboxykinase (GTP): pckG.
- L-Glutamate <=> L-Glutamine. 2 L-Glutamate + NADP+ <=> L-Glutamine + 2-Oxoglutarate + NADPH + H+ (R00114, EC 1.4.1.13). Catalysed by glutamate synthase (NADPH) large chain: gltB_2; glutamate synthase (NADPH) small chain: gltB_1.
- L-Glutamate <=> 2-Oxoglutarate. L-Glutamate + NAD+ + H2O <=> 2-Oxoglutarate + Ammonia + NADH + H+ (R00243, EC 1.4.1.3). Catalysed by glutamate dehydrogenase (NAD(P)+): gdhA_1.
- 2-Oxoglutarate <=> Succinyl-CoA. 2-Oxoglutarate + CoA + NAD+ <=> Succinyl-CoA + CO2 + NADH + H+ (R08549, EC 1.2.1.105). Catalysed by 2-oxoglutarate dehydrogenase E1 component: sucA (VN12_13380); dihydrolipoyl dehydrogenase: lpdA, lpd; 2-oxoglutarate dehydrogenase E2 component (dihydrolipoamide succinyltransferase): sucB (VN12_12810).
- 4-Aminobutanoate <=> Succinate semialdehyde. 4-Aminobutanoate + 2-Oxoglutarate <=> Succinate semialdehyde + L-Glutamate (R01648, EC 2.6.1.19). Catalysed by 4-aminobutyrate aminotransferase / (S)-3-amino-2-methylpropionate transaminase / 5-aminovalerate transaminase: davT.
- L-Glutamate <=> L-Glutamyl-tRNA(Glu). tRNA(Glu) + L-Glutamate + ATP <=> L-Glutamyl-tRNA(Glu) + Diphosphate + AMP (R05578, EC 6.1.1.17). Catalysed by glutamyl-tRNA synthetase: gltX (VN12_13570), gltX1 (VN12_20995).
- L-Glutamyl-tRNA(Glu) <=> (S)-4-Amino-5-oxopentanoate. L-Glutamyl-tRNA(Glu) + NADPH + H+ <=> (S)-4-Amino-5-oxopentanoate + tRNA(Glu) + NADP+ (R04109, EC 1.2.1.70). Catalysed by glutamyl-tRNA reductase: hemA (VN12_00275).
- (S)-4-Amino-5-oxopentanoate <=> 5-Aminolevulinate. 5-Aminolevulinate <=> (S)-4-Amino-5-oxopentanoate (R02272, EC 5.4.3.8). Catalysed by glutamate-1-semialdehyde 2,1-aminomutase: kat (VN12_04510), hemL (VN12_10685).
- 5-Aminolevulinate <=> Porphobilinogen. 2 5-Aminolevulinate <=> Porphobilinogen + 2 H2O (R00036, EC 4.2.1.24). Catalysed by porphobilinogen synthase: hemB_1 (VN12_03725), hemB_2 (VN12_24640).
- Porphobilinogen <=> Hydroxymethylbilane. 4 Porphobilinogen + H2O <=> Hydroxymethylbilane + 4 Ammonia (R00084, EC 2.5.1.61). Catalysed by hydroxymethylbilane synthase: hemC (VN12_21650).
- Hydroxymethylbilane <=> Uroporphyrinogen III. Hydroxymethylbilane <=> Uroporphyrinogen III + H2O (R03165, EC 4.2.1.75). Catalysed by uroporphyrinogen III methyltransferase / synthase: nasF (VN12_12730).
- Uroporphyrinogen III <=> Precorrin 2. 2 S-Adenosyl-L-methionine + Uroporphyrinogen III <=> 2 S-Adenosyl-L-homocysteine + Precorrin 2 (R03194, EC 2.1.1.107). Catalysed by uroporphyrinogen III methyltransferase / synthase: nasF.
- 3-Phospho-D-glycerate <=> 3-Phosphonooxypyruvate. 3-Phospho-D-glycerate + NAD+ <=> 3-Phosphonooxypyruvate + NADH + H+ (R01513, EC 1.1.1.95). Catalysed by D-3-phosphoglycerate dehydrogenase / 2-oxoglutarate reductase: serA (VN12_14890).
- D-Fructose 6-phosphate <=> D-Erythrose 4-phosphate. D-Fructose 6-phosphate + Orthophosphate <=> Acetyl phosphate + D-Erythrose 4-phosphate + H2O (R00761, EC 4.1.2.22). Catalysed by xylulose-5-phosphate/fructose-6-phosphate phosphoketolase: xpkA_2 (VN12_08660), xpkA_3 (VN12_10025).
- D-Fructose 6-phosphate <=> D-Fructose 1,6-bisphosphate. Diphosphate + D-Fructose 6-phosphate <=> Orthophosphate + D-Fructose 1,6-bisphosphate (R00764, EC 2.7.1.90). Catalysed by ATP-dependent phosphofructokinase / diphosphate-dependent phosphofructokinase: pfp.
- D-Ribose 5-phosphate <=> 5-Phospho-alpha-D-ribose 1-diphosphate. ATP + D-Ribose 5-phosphate <=> AMP + 5-Phospho-alpha-D-ribose 1-diphosphate (R01049, EC 2.7.6.1). Catalysed by ribose-phosphate pyrophosphokinase: prs (VN12_17460).
- L-Serine <=> O-Acetyl-L-serine. L-Serine + Acetyl-CoA <=> O-Acetyl-L-serine + CoA (R00586, EC 2.3.1.30). Catalysed by serine O-acetyltransferase: cysE (VN12_20440).
- Hydrogen sulfide + O-Acetyl-L-serine <=> Acetate + L-Cysteine. O-Acetyl-L-serine + Hydrogen sulfide <=> L-Cysteine + Acetate (R00897, EC 2.5.1.47). Catalysed by cysteine synthase: cysK1_1 (VN12_13330), cysK1_2 (VN12_15860).
- L-Serine <=> 5,10-Methylenetetrahydromethanopterin. L-Serine + 5,6,7,8-Tetrahydromethanopterin <=> 5,10-Methylenetetrahydromethanopterin + Glycine + H2O (R09099, EC 2.1.2.1). Catalysed by glycine hydroxymethyltransferase: glyA.
- 5,10-Methylenetetrahydromethanopterin <=> 5,10-Methenyltetrahydromethanopterin. 5,10-Methylenetetrahydromethanopterin + NADP+ <=> 5,10-Methenyltetrahydromethanopterin + NADPH (R08059, EC 1.5.1.-). Catalysed by methylenetetrahydrofolate/methylenetetrahydromethanopterin dehydrogenase (NADP+): mtdA.
- 2-Phospho-D-glycerate <=> 3-Phospho-D-glycerate (R01518, EC 5.4.2.11, 5.4.2.12). Catalysed by 2,3-bisphosphoglycerate-dependent phosphoglycerate mutase: VN12_22025; 2,3-bisphosphoglycerate-independent phosphoglycerate mutase: VN12_07940, VN12_21015.
- alpha-D-Glucose 6-phosphate <=> beta-D-Fructose 6-phosphate (R02740, EC 5.3.1.9). Catalysed by glucose-6-phosphate isomerase: pgi.
- 4-Hydroxybenzoate <=> Phenol. 4-Hydroxybenzoate <=> Phenol + CO2 (R01238, EC 4.1.1.61). Catalysed by flavin prenyltransferase: VN12_23060.
- 3,4-Dihydroxybenzoate <=> 3-Carboxy-cis,cis-muconate. 3,4-Dihydroxybenzoate + Oxygen <=> 3-Carboxy-cis,cis-muconate (R01631, EC 1.13.11.3). Catalysed by protocatechuate 3,4-dioxygenase, beta subunit: pcaH (VN12_20455).
- Formate <=> CO2. Formate + NAD+ <=> H+ + CO2 + NADH (R00519, EC 1.17.1.9). Catalysed by formate dehydrogenase iron-sulfur subunit: dmsB (VN12_22090).
- Formylmethanofuran <=> Formate. Formylmethanofuran + H2O <=> Formate + Methanofuran (R08060, EC 1.2.7.12). Catalysed by formylmethanofuran dehydrogenase subunit A: fhcA; formylmethanofuran dehydrogenase subunit C: fhcC.
- Formaldehyde <=> 5,10-Methylenetetrahydromethanopterin. 5,6,7,8-Tetrahydromethanopterin + Formaldehyde <=> 5,10-Methylenetetrahydromethanopterin + H2O (R08058, EC 4.2.1.147). Catalysed by 5,6,7,8-tetrahydromethanopterin hydro-lyase: fae_1 (VN12_03550), fae_2 (VN12_18235).
- Methylamine <=> N-Methyl-L-glutamate. Methylamine + L-Glutamate <=> Ammonia + N-Methyl-L-glutamate (R01586, EC 2.1.1.21). Catalysed by methylamine---glutamate N-methyltransferase subunit B: VN12_21685.
- L-Aspartate 4-semialdehyde <=> (2S,4S)-4-Hydroxy-2,3,4,5-tetrahydrodipicolinate. L-Aspartate 4-semialdehyde + Pyruvate <=> (2S,4S)-4-Hydroxy-2,3,4,5-tetrahydrodipicolinate + H2O (R10147, EC 4.3.3.7). Catalysed by 4-hydroxy-tetrahydrodipicolinate synthase: dapA_4 (VN12_19160).
- D-Tagaturonate <=> D-Fructuronate (R11624, EC 5.1.2.7). Catalysed by tagaturonate epimerase: VN12_25585.
- Ammonia <=> L-Glutamine. ATP + L-Glutamate + Ammonia <=> ADP + Orthophosphate + L-Glutamine (R00253, EC 6.3.1.2). Catalysed by glutamine synthetase: glnA (VN12_12865), glnII (VN12_17660).
- 3'-Phosphoadenylyl sulfate <=> Adenylyl sulfate. 3'-Phosphoadenylyl sulfate + H2O <=> Adenylyl sulfate + Orthophosphate (R00508, EC 3.1.3.7). Catalysed by bifunctional oligoribonuclease and PAP phosphatase NrnA: nrnA (VN12_18125).
- O-Succinyl-L-homoserine + Hydrogen sulfide <=> L-Homocysteine + Succinate (R01288, EC 2.5.1.48). Catalysed by cystathionine gamma-synthase: mdeA (VN12_12685), metC_1 (VN12_17065).
- Hydrogen sulfide <=> Polysulfide. n Hydrogen sulfide + n Quinone <=> Polysulfide + n Hydroquinone (R10152, EC 1.8.5.4). Catalysed by sulfide:quinone oxidoreductase: VN12_20430.
- Methanethiol <=> Dimethyl sulfide. S-Adenosyl-L-methionine + Methanethiol <=> S-Adenosyl-L-homocysteine + Dimethyl sulfide (R11546, EC 2.1.1.334). Catalysed by methanethiol S-methyltransferase: VN12_16870.
- Thiosulfate <=> Sulfite. Thiosulfate + Cyanide ion <=> Sulfite + Thiocyanate (R01931, EC 2.8.1.1). Catalysed by thiosulfate/3-mercaptopyruvate sulfurtransferase: rhdA (VN12_04850).
- D-Glucose 1-phosphate <=> UDP-glucose. UTP + D-Glucose 1-phosphate <=> Diphosphate + UDP-glucose (R00289, EC 2.7.7.9). Catalysed by UTP--glucose-1-phosphate uridylyltransferase: gtaB (VN12_19885).
- UDP-glucose <=> UDP-glucuronate. UDP-glucose + H2O + 2 NAD+ <=> UDP-glucuronate + 2 NADH + 2 H+ (R00286, EC 1.1.1.22). Catalysed by UDPglucose 6-dehydrogenase: tuaD (VN12_11885).
- O-Phospho-L-serine <=> L-Serine. O-Phospho-L-serine + H2O <=> L-Serine + Orthophosphate (R00582, EC 3.1.3.3). Catalysed by phosphoserine phosphatase: serB (VN12_27095).
- (R)-Lactate <=> Pyruvate. (R)-Lactate + NAD+ <=> Pyruvate + NADH + H+ (R00704, EC 1.1.1.28). Catalysed by D-lactate dehydrogenase: ldhA (VN12_17720).
- Ethanol <=> Acetaldehyde. Ethanol + NADP+ <=> Acetaldehyde + NADPH + H+ (R00746, EC 1.1.1.2). Catalysed by alcohol/geraniol dehydrogenase (NADP+): ahr (VN12_06560).
- D-Fructose 1-phosphate <=> Glycerone phosphate. D-Fructose 1-phosphate <=> Glycerone phosphate + D-Glyceraldehyde (R02568, EC 4.1.2.13). Catalysed by fructose-bisphosphate aldolase, class II: fda.
- D-Glucose 1-phosphate <=> alpha-D-Glucose. D-Glucose 1-phosphate + H2O <=> alpha-D-Glucose + Orthophosphate (R00947, EC 3.1.3.10). Catalysed by glucose-1-phosphatase: yihX (VN12_20020).
- alpha-D-Glucose <=> beta-D-Glucose (R01602, EC 5.1.3.3). Catalysed by aldose 1-epimerase: mro (VN12_14635).
- beta-D-Glucose <=> D-Glucono-1,5-lactone. beta-D-Glucose + NAD+ <=> D-Glucono-1,5-lactone + NADH + H+ (R01520, EC 1.1.1.47). Catalysed by glucose 1-dehydrogenase: ycdF (VN12_03790), gdhI (VN12_23100).
- D-Glucono-1,5-lactone <=> D-Gluconic acid. D-Glucono-1,5-lactone + H2O <=> D-Gluconic acid (R01519, EC 3.1.1.17). Catalysed by gluconolactonase: gnl_1 (VN12_03780), gnl_2 (VN12_17095), gnl_4 (VN12_22385).
- beta-D-Glucose <=> D-Glucono-1,5-lactone. beta-D-Glucose + NADP+ <=> D-Glucono-1,5-lactone + NADPH + H+ (R01521, EC 1.1.1.47). Catalysed by glucose 1-dehydrogenase: ycdF, gdhI.
- beta-D-Glucose <=> beta-D-Glucose 6-phosphate. ATP + beta-D-Glucose <=> ADP + beta-D-Glucose 6-phosphate (R01600, EC 2.7.1.2). Catalysed by glucokinase: glcK_1 (VN12_22195), glcK_2 (VN12_23870).
- beta-D-Glucose <=> beta-D-Glucose 6-phosphate. Polyphosphate + beta-D-Glucose <=> Polyphosphate + beta-D-Glucose 6-phosphate (R02187, EC 2.7.1.63). Catalysed by polyphosphate glucokinase: ppgK (VN12_10095).
- alpha-D-Glucose <=> alpha-D-Glucose 6-phosphate. ATP + alpha-D-Glucose <=> ADP + alpha-D-Glucose 6-phosphate (R01786, EC 2.7.1.2). Catalysed by glucokinase: glcK_1, glcK_2.
- alpha-D-Glucose <=> alpha-D-Glucose 6-phosphate. Polyphosphate + alpha-D-Glucose <=> Polyphosphate + alpha-D-Glucose 6-phosphate (R02189, EC 2.7.1.63). Catalysed by polyphosphate glucokinase: ppgK.
- D-Glucose 1-phosphate <=> alpha-D-Glucose 6-phosphate (R00959, EC 5.4.2.2). Catalysed by phosphoglucomutase: pgcA (VN12_12920).
- Benzoyl phosphate <=> Benzoate. Benzoyl phosphate + H2O <=> Benzoate + Orthophosphate (R01421, EC 3.6.1.7). Catalysed by acylphosphatase: yccX (VN12_01930).
- D-Glucuronate <=> D-Fructuronate (R01482, EC 5.3.1.12). Catalysed by glucuronate isomerase: VN12_16995.
- Pyridoxamine <=> Pyridoxal. Pyridoxamine + H2O + Oxygen <=> Pyridoxal + Ammonia + Hydrogen peroxide (R01710, EC 1.4.3.5). Catalysed by pyridoxamine 5'-phosphate oxidase: pdxH (VN12_23125).
- Pyridoxine <=> Pyridoxal. Pyridoxine + Oxygen <=> Pyridoxal + Hydrogen peroxide (R01711, EC 1.4.3.5). Catalysed by pyridoxamine 5'-phosphate oxidase: pdxH.
- O-Phospho-L-homoserine <=> L-Threonine. O-Phospho-L-homoserine + H2O <=> L-Threonine + Orthophosphate (R01466, EC 4.2.3.1). Catalysed by threonine synthase: thrC (VN12_07680).
- L-Threonine <=> Glycine. L-Threonine <=> Glycine + Acetaldehyde (R00751, EC 4.1.2.48). Catalysed by threonine aldolase: ltaE (VN12_16745).
- L-Homoserine <=> L-Aspartate 4-semialdehyde. L-Homoserine + NAD+ <=> L-Aspartate 4-semialdehyde + NADH + H+ (R01773, EC 1.1.1.3). Catalysed by homoserine dehydrogenase: hom (VN12_21010).
- L-Homoserine <=> L-Aspartate 4-semialdehyde. L-Homoserine + NADP+ <=> L-Aspartate 4-semialdehyde + NADPH + H+ (R01775, EC 1.1.1.3). Catalysed by homoserine dehydrogenase: hom.
- Pectate <=> 4-(4-Deoxy-alpha-D-gluc-4-enuronosyl)-D-galacturonate. Pectate <=> 4-(4-Deoxy-alpha-D-gluc-4-enuronosyl)-D-galacturonate + Pectate (R02361, EC 4.2.2.2). Catalysed by pectate lyase: VN12_16750.
- L-Rhamnose <=> L-Rhamnulose (R02437, EC 5.3.1.14). Catalysed by L-rhamnose isomerase: rhaA (VN12_01445).
- L-Rhamnulose <=> L-Rhamnulose 1-phosphate. ATP + L-Rhamnulose <=> ADP + L-Rhamnulose 1-phosphate (R03014, EC 2.7.1.5). Catalysed by rhamnulokinase: rhaB (VN12_01880).
- (S)-Lactate <=> Pyruvate. (S)-Lactate + NAD+ <=> Pyruvate + NADH + H+ (R00703, EC 1.1.1.27). Catalysed by L-lactate dehydrogenase: ldh (VN12_07440).
- epsilon-Caprolactone <=> 6-Hydroxyhexanoic acid. epsilon-Caprolactone + H2O <=> 6-Hydroxyhexanoic acid (R03751, EC 3.1.1.17). Catalysed by gluconolactonase: gnl_1, gnl_2, gnl_4.
- LL-2,6-Diaminoheptanedioate <=> meso-2,6-Diaminoheptanedioate (R02735, EC 5.1.1.7). Catalysed by diaminopimelate epimerase: dapF (VN12_03105).
- meso-2,6-Diaminoheptanedioate <=> L-Lysine. meso-2,6-Diaminoheptanedioate <=> L-Lysine + CO2 (R00451, EC 4.1.1.20). Catalysed by diaminopimelate decarboxylase: lysA (VN12_25615).
- L-Fuculose 1-phosphate <=> (S)-Lactaldehyde + Glycerone phosphate. L-Fuculose 1-phosphate <=> Glycerone phosphate + (S)-Lactaldehyde (R02262, EC 4.1.2.17). Catalysed by L-fuculose-phosphate aldolase: mtnB_1 (VN12_07445), fucA (VN12_27015).
- 2-Carboxy-2,5-dihydro-5-oxofuran-2-acetate <=> 2-Oxo-2,3-dihydrofuran-5-acetate. 2-Carboxy-2,5-dihydro-5-oxofuran-2-acetate <=> 2-Oxo-2,3-dihydrofuran-5-acetate + CO2 (R03470, EC 4.1.1.44). Catalysed by 4-carboxymuconolactone decarboxylase: VN12_09975.
- D-Allose 6-phosphate <=> D-Allulose 6-phosphate (R09030, EC 5.3.1.6). Catalysed by ribose 5-phosphate isomerase B: rpiB.
- Geraniol <=> Geranial. Geraniol + NADP+ <=> Geranial + NADPH + H+ (R03581, EC 1.1.1.183). Catalysed by alcohol/geraniol dehydrogenase (NADP+): ahr.
- O-Phospho-L-serine <=> 3-Phosphonooxypyruvate. O-Phospho-L-serine + 2-Oxoglutarate <=> 3-Phosphonooxypyruvate + L-Glutamate (R04173, EC 2.6.1.52). Catalysed by phosphoserine aminotransferase: serC (VN12_14895).
- 2,3,4,5-Tetrahydrodipicolinate <=> (2S,4S)-4-Hydroxy-2,3,4,5-tetrahydrodipicolinate. 2,3,4,5-Tetrahydrodipicolinate + NAD+ + H2O <=> (2S,4S)-4-Hydroxy-2,3,4,5-tetrahydrodipicolinate + NADH + H+ (R04198, EC 1.17.1.8). Catalysed by 4-hydroxy-tetrahydrodipicolinate reductase: dapB (VN12_06760).
- 2,3,4,5-Tetrahydrodipicolinate <=> (2S,4S)-4-Hydroxy-2,3,4,5-tetrahydrodipicolinate. 2,3,4,5-Tetrahydrodipicolinate + NADP+ + H2O <=> (2S,4S)-4-Hydroxy-2,3,4,5-tetrahydrodipicolinate + NADPH + H+ (R04199, EC 1.17.1.8). Catalysed by 4-hydroxy-tetrahydrodipicolinate reductase: dapB.
- Protoanemonin <=> cis-Acetylacrylate. Protoanemonin + H2O <=> cis-Acetylacrylate (R05510, EC 3.1.1.45). Catalysed by carboxymethylenebutenolidase: clcD_1 (VN12_09575), clcD_2 (VN12_24975).
- cis-4-Carboxymethylenebut-2-en-4-olide <=> 2-Maleylacetate. cis-4-Carboxymethylenebut-2-en-4-olide + H2O <=> 2-Maleylacetate (R03893, EC 3.1.1.45). Catalysed by carboxymethylenebutenolidase: clcD_1, clcD_2.
- Ethanol <=> Acetaldehyde. Ethanol + 2 Ferricytochrome c <=> 2 Ferrocytochrome c + Acetaldehyde + 2 H+ (R05198, EC 1.1.2.8). Catalysed by alcohol dehydrogenase (cytochrome c): VN12_00145.
- 2-Chloroethanol <=> Chloroacetaldehyde. 2-Chloroethanol + 2 Ferricytochrome c <=> Chloroacetaldehyde + 2 Ferrocytochrome c + 2 H+ (R05285, EC 1.1.2.8). Catalysed by alcohol dehydrogenase (cytochrome c): VN12_00145.
- Chloroacetaldehyde <=> Chloroacetic acid. Chloroacetaldehyde + NAD+ + H2O <=> Chloroacetic acid + NADH + H+ (R05286, EC 1.2.1.3). Catalysed by aldehyde dehydrogenase (NAD+): betB.
- trans-3-Chloroallyl aldehyde <=> trans-3-Chloroacrylic acid. trans-3-Chloroallyl aldehyde + H2O <=> trans-3-Chloroacrylic acid + 2 H+ (R05237, EC 1.2.1.3). Catalysed by aldehyde dehydrogenase (NAD+): betB.
- cis-3-Chloroallyl aldehyde <=> cis-3-Chloroacrylic acid. cis-3-Chloroallyl aldehyde + H2O <=> cis-3-Chloroacrylic acid + 2 H+ (R05238, EC 1.2.1.3). Catalysed by aldehyde dehydrogenase (NAD+): betB.
- Phenylpropanoate <=> cis-3-(Carboxy-ethyl)-3,5-cyclo-hexadiene-1,2-diol. Phenylpropanoate + Oxygen + NADH + H+ <=> cis-3-(Carboxy-ethyl)-3,5-cyclo-hexadiene-1,2-diol + NAD+ (R06782, EC 1.14.12.19). Catalysed by 3-phenylpropionate/trans-cinnamate dioxygenase ferredoxin component: ndoA.
- cis-2-Chloro-4-carboxymethylenebut-2-en-1,4-olide <=> 2-Chloromaleylacetate. cis-2-Chloro-4-carboxymethylenebut-2-en-1,4-olide + H2O <=> 2-Chloromaleylacetate (R05511, EC 3.1.1.45). Catalysed by carboxymethylenebutenolidase: clcD_1, clcD_2.
- trans-4-Carboxymethylenebut-2-en-4-olide <=> 2-Maleylacetate. trans-4-Carboxymethylenebut-2-en-4-olide + H2O <=> 2-Maleylacetate (R06838, EC 3.1.1.45). Catalysed by carboxymethylenebutenolidase: clcD_1, clcD_2.
- 2,5-Dichloro-carboxymethylenebut-2-en-4-olide <=> 2,5-Dichloro-4-oxohex-2-enedioate. 2,5-Dichloro-carboxymethylenebut-2-en-4-olide + H2O <=> 2,5-Dichloro-4-oxohex-2-enedioate (R06835, EC 3.1.1.45). Catalysed by carboxymethylenebutenolidase: clcD_1, clcD_2.
- Trinitrotoluene <=> 4-Hydroxylamino-2,6-dinitrotoluene. Trinitrotoluene + 2 NADPH + 2 H+ <=> 4-Hydroxylamino-2,6-dinitrotoluene + 2 NADP+ + H2O (R08014, EC 1.-.-.-). Catalysed by N-ethylmaleimide reductase: nemA (VN12_05370).
- Trinitrotoluene <=> 4-Hydroxylamino-2,6-dinitrotoluene. Trinitrotoluene + 2 NADH + 2 H+ <=> 4-Hydroxylamino-2,6-dinitrotoluene + 2 NAD+ + H2O (R08017, EC 1.-.-.-). Catalysed by N-ethylmaleimide reductase: nemA.
- Trinitrotoluene <=> 2-Hydroxylamino-4,6-dinitrotoluene. Trinitrotoluene + 2 NADH + 2 H+ <=> 2-Hydroxylamino-4,6-dinitrotoluene + 2 NAD+ + H2O (R08042, EC 1.-.-.-). Catalysed by N-ethylmaleimide reductase: nemA.
- Nerol <=> cis-Citral. Nerol + NADP+ <=> cis-Citral + NADPH + H+ (R08083, EC 1.1.1.183). Catalysed by alcohol/geraniol dehydrogenase (NADP+): ahr.
- 5-Fluoromuconolactone <=> 2-Maleylacetate. 5-Fluoromuconolactone + H2O <=> 2-Maleylacetate + Hydrofluoric acid (R08120, EC 3.1.1.45). Catalysed by carboxymethylenebutenolidase: clcD_1, clcD_2.
- 4-Fluoromuconolactone <=> 2-Maleylacetate. 4-Fluoromuconolactone + H2O <=> 2-Maleylacetate + Hydrofluoric acid (R08121, EC 3.1.1.45). Catalysed by carboxymethylenebutenolidase: clcD_1, clcD_2.
- L-Fucono-1,5-lactone <=> L-Fuconate. L-Fucono-1,5-lactone + H2O <=> L-Fuconate (R10689, EC 3.1.1.120). Catalysed by L-fucono-1,5-lactonase: VN12_27060.
- 2,3,5-Trichlorodienelactone <=> 2,3,5-Trichloromaleylacetate. 2,3,5-Trichlorodienelactone + H2O <=> 2,3,5-Trichloromaleylacetate (R09136, EC 3.1.1.45). Catalysed by carboxymethylenebutenolidase: clcD_1, clcD_2.
- 3-Chloro-2-methyldienelactone <=> 3-Chloro-2-methylmaleylacetate. 3-Chloro-2-methyldienelactone + H2O <=> 3-Chloro-2-methylmaleylacetate (R09220, EC 3.1.1.45). Catalysed by carboxymethylenebutenolidase: clcD_1, clcD_2.
- 2-Chloro-5-methyl-cis-dienelactone <=> 2-Chloro-5-methylmaleylacetate. 2-Chloro-5-methyl-cis-dienelactone + H2O <=> 2-Chloro-5-methylmaleylacetate (R09222, EC 3.1.1.45). Catalysed by carboxymethylenebutenolidase: clcD_1, clcD_2.
- 1-Keto-D-chiro-inositol <=> 2,4,6/3,5-Pentahydroxycyclohexanone (R09952, EC 5.3.99.11). Catalysed by 2-keto-myo-inositol isomerase: iolI (VN12_01655).

## Other genes on the map
- VN12_27065: D-ribose pyranase [K02431; EC 5.1.3.29]
- yjmD (VN12_08675): putative zinc-type alcohol dehydrogenase-like protein YjmD [K22969; EC 1.1.1.47]

This pathway is Microbial metabolism in diverse environments - Pirellula sp. SH-Sr6A.
KEGG pathway pir01120

## Modules complete in this genome
- Pentose phosphate pathway (Pentose phosphate cycle) (M00004)
- Pentose phosphate pathway, oxidative phase, glucose-6P => ribulose-5P (M00006)
- Pentose phosphate pathway, non-oxidative phase, fructose-6P => ribose-5P (M00007)
- Assimilatory sulfate reduction, sulfate => H2S (M00176)
- Phosphate acetyltransferase-acetate kinase pathway, acetyl-CoA => acetate (M00579)
- CAM (Crassulacean acid metabolism), dark (M00168)
